Peptidoglycan biosynthesis in Lactobacillus psittaci DSM 15354
Subsystem of Lactobacillus psittaci DSM 15354 (Tjmoutinho/Lactobacillus), a genome-scale metabolic model of Lactobacillus psittaci DSM 15354. It holds 6 reactions and 4 genes.
The model file names no subsystems; reactions are grouped by the subsystem or pathway that their identifiers have in BiGG, VMH, KEGG or MetaCyc, so a group may be only a fragment of its pathway.

1. Undecaprenyl-diphosphate phosphohydrolase (rxn03901_c), EC 3.6.1.27
   H2O + Bactoprenyl diphosphate → Phosphate + 2 H+ + Undecaprenylphosphate  (cytosol)
   Genes: 1122152_._4_._peg_._113

2. UDPMurAc(oyl-L-Ala-D-gamma-Glu-L-Lys-D-Ala-D-Ala):undecaprenyl-phosphate phospho-N-acetylmuramoyl-pentapeptide-transferase (rxn03903_c), EC 2.7.8.13
   Undecaprenylphosphate + UDPMurAc(oyl-L-Ala-D-gamma-Glu-L-Lys-D-Ala-D-Ala) ⇌ UMP + MurAc(oyl-L-Ala-D-gamma-Glu-L-Lys-D-Ala-D-Ala)-diphospho- undecaprenol  (cytosol)
   Genes: 1122152_._4_._peg_._724

3. UDP-N-acetylmuramoyl-L-alanyl-gamma-D-glutamyl-meso-2,6-diaminopimeloyl-D-alanyl-D-alanine:undecaprenyl-phosphate phospho-N-acetylmuramoyl-pentapeptide-transferase (rxn03904_c), EC 2.7.8.13
   Undecaprenylphosphate + UDP-N-acetylmuramoyl-L-alanyl-D-glutamyl-6-carboxy-L-lysyl-D-alanyl- D-alanine ⇌ UMP + Undecaprenyl-diphospho-N-acetylmuramoyl-L-alanyl-D-glutamyl-meso-2-6-diaminopimeloyl-D-alanyl-D-alanine  (cytosol)
   Genes: 1122152_._4_._peg_._724

4. UDP-N-acetyl-D-glucosamine:undecaprenyl-diphospho-N-acetylmuramoyl-L-alanyl-gamma-D-glutamyl-meso-2,6-diaminopimeloyl-D-alanyl-D-alanine 4-beta-N-acetylglucosaminlytransferase (rxn03408_c), EC 2.4.1.227
   UDP-N-acetylglucosamine + Undecaprenyl-diphospho-N-acetylmuramoyl-L-alanyl-D-glutamyl-meso-2-6-diaminopimeloyl-D-alanyl-D-alanine ⇌ UDP + Undecaprenyl-diphospho-N-acetylmuramoyl--N-acetylglucosamine-L-ala-D-glu-meso-2-6-diaminopimeloyl-D-ala-D-ala  (cytosol)
   Genes: 1122152_._4_._peg_._726

5. UDP-N-acetyl-D-glucosamine:N-acetyl-alpha-D-muramyl(oyl-L-Ala-gamma-D-Glu-L-Lys-D-Ala-D-Ala)-diphosphoundecaprenol 4-beta-N-acetylglucosaminlytransferase (rxn03933_c), EC 2.4.1.227
   UDP-N-acetylglucosamine + MurAc(oyl-L-Ala-D-gamma-Glu-L-Lys-D-Ala-D-Ala)-diphospho- undecaprenol ⇌ UDP + Undecaprenyl-diphospho-N-acetylmuramoyl-(N-acetylglucosamine)-L-alanyl-gamma-D-glutamyl-L-lysyl-D-alanyl-D-alanine  (cytosol)
   Genes: 1122152_._4_._peg_._726

6. Undecaprenyl-diphospho-N-acetylmuramoyl-(N-acetylglucosamine)-L-alanyl-gamma-D-glutamyl-L-lysyl-D-alanyl-D-alanine:ammonia ligase (ADP-forming) (rxn03407_c), EC 6.3.5.-
   ATP + NH3 + Undecaprenyl-diphospho-N-acetylmuramoyl-(N-acetylglucosamine)-L-alanyl-gamma-D-glutamyl-L-lysyl-D-alanyl-D-alanine → ADP + Phosphate + H+ + Undecaprenyl-diphospho-N-acetylmuramoyl-(N-acetylglucosamine)-L-alanyl-D-isoglutaminyl-L-lysyl-D-alanyl-D-alanine  (cytosol)
   Genes: 1122152_._4_._peg_._664